Reactions with no subsystem in Komagataella phaffii GS115 (part 106 of 115)
Subsystem of modelPP_PH20 (edkerk/pcSecYeastSpecies), a genome-scale metabolic model of Komagataella phaffii GS115. It holds 18090 reactions and 849 genes.

17193. r_PAS_chr4_0600_peptide_translation
   3134 H2O + 1567 ATP + 1567 GTP + 36 L-Tyrosyl-tRNA(Tyr) + 54 L-Alanyl-tRNA(Ala) + 35 L-Arginyl-tRNA(Arg) + 40 L-Asparaginyl-tRNA(Asn) + 17 L-Cysteinyl-tRNA(Cys) + 31 L-Glutaminyl-tRNA(Gln) + 40 Glycyl-tRNA(Gly) + 13 L-Histidyl-tRNA(His) + 44 L-Isoleucyl-tRNA(Ile) + 72 L-Leucyl-tRNA(Leu) + 36 L-Lysine-tRNA (Lys) + 14 L-Methionyl-tRNA (Met) + 35 L-Phenylalanyl-tRNA(Phe) + 41 L-Prolyl-tRNA(Pro) + 71 L-Seryl-tRNA(Ser) + 61 L-Threonyl-tRNA(Thr) + 7 L-Tryptophanyl-tRNA(Trp) + 51 L-Valyl-tRNA(Val) + 43 L-Aspartyl-tRNA(Asp) + 42 L-Glutamyl-tRNA(Glu) -> 3134 H+ + 3134 Phosphate + 1567 ADP + 1567 GDP + 36 tRNA(Tyr) + 54 tRNA(Ala) + 35 tRNA(Arg) + 40 tRNA(Asn) + 17 tRNA(Cys) + 31 tRNA(Gln) + 40 tRNA(Gly) + 13 tRNA(His) + 44 tRNA(Ile) + 72 tRNA(Leu) + 36 tRNA(Lys) + 14 tRNA(Met) + 35 tRNA(Phe) + 41 tRNA(Pro) + 71 tRNA(Ser) + 61 tRNA(Thr) + 7 tRNA(Trp) + 51 tRNA(Val) + 43 tRNA(Asp) + 42 tRNA (Glu) + PAS_chr4_0600_peptide  (cytoplasm)

17194. r_PAS_chr4_0606_peptide_translation
   4158 H2O + 2079 ATP + 2079 GTP + 20 L-Tyrosyl-tRNA(Tyr) + 56 L-Alanyl-tRNA(Ala) + 17 L-Arginyl-tRNA(Arg) + 44 L-Asparaginyl-tRNA(Asn) + 6 L-Cysteinyl-tRNA(Cys) + 34 L-Glutaminyl-tRNA(Gln) + 42 Glycyl-tRNA(Gly) + 20 L-Histidyl-tRNA(His) + 66 L-Isoleucyl-tRNA(Ile) + 75 L-Leucyl-tRNA(Leu) + 82 L-Lysine-tRNA (Lys) + 8 L-Methionyl-tRNA (Met) + 23 L-Phenylalanyl-tRNA(Phe) + 33 L-Prolyl-tRNA(Pro) + 112 L-Seryl-tRNA(Ser) + 94 L-Threonyl-tRNA(Thr) + 2 L-Tryptophanyl-tRNA(Trp) + 72 L-Valyl-tRNA(Val) + 91 L-Aspartyl-tRNA(Asp) + 142 L-Glutamyl-tRNA(Glu) -> 4158 H+ + 4158 Phosphate + 2079 ADP + 2079 GDP + 20 tRNA(Tyr) + 56 tRNA(Ala) + 17 tRNA(Arg) + 44 tRNA(Asn) + 6 tRNA(Cys) + 34 tRNA(Gln) + 42 tRNA(Gly) + 20 tRNA(His) + 66 tRNA(Ile) + 75 tRNA(Leu) + 82 tRNA(Lys) + 8 tRNA(Met) + 23 tRNA(Phe) + 33 tRNA(Pro) + 112 tRNA(Ser) + 94 tRNA(Thr) + 2 tRNA(Trp) + 72 tRNA(Val) + 91 tRNA(Asp) + 142 tRNA (Glu) + PAS_chr4_0606_peptide  (cytoplasm)

17195. r_PAS_chr4_0650_peptide_translation
   610 H2O + 305 ATP + 305 GTP + 2 L-Tyrosyl-tRNA(Tyr) + 6 L-Alanyl-tRNA(Ala) + 8 L-Arginyl-tRNA(Arg) + 7 L-Asparaginyl-tRNA(Asn) + 5 L-Glutaminyl-tRNA(Gln) + 7 Glycyl-tRNA(Gly) + 3 L-Histidyl-tRNA(His) + 11 L-Isoleucyl-tRNA(Ile) + 10 L-Leucyl-tRNA(Leu) + 21 L-Lysine-tRNA (Lys) + 2 L-Methionyl-tRNA (Met) + 4 L-Phenylalanyl-tRNA(Phe) + 5 L-Prolyl-tRNA(Pro) + 19 L-Seryl-tRNA(Ser) + 12 L-Threonyl-tRNA(Thr) + 3 L-Tryptophanyl-tRNA(Trp) + 9 L-Valyl-tRNA(Val) + 6 L-Aspartyl-tRNA(Asp) + 12 L-Glutamyl-tRNA(Glu) -> 610 H+ + 610 Phosphate + 305 ADP + 305 GDP + 2 tRNA(Tyr) + 6 tRNA(Ala) + 8 tRNA(Arg) + 7 tRNA(Asn) + 5 tRNA(Gln) + 7 tRNA(Gly) + 3 tRNA(His) + 11 tRNA(Ile) + 10 tRNA(Leu) + 21 tRNA(Lys) + 2 tRNA(Met) + 4 tRNA(Phe) + 5 tRNA(Pro) + 19 tRNA(Ser) + 12 tRNA(Thr) + 3 tRNA(Trp) + 9 tRNA(Val) + 6 tRNA(Asp) + 12 tRNA (Glu) + PAS_chr4_0650_peptide  (cytoplasm)

17196. r_PAS_chr4_0695_peptide_translation
   2490 H2O + 1245 ATP + 1245 GTP + 25 L-Tyrosyl-tRNA(Tyr) + 22 L-Alanyl-tRNA(Ala) + 29 L-Arginyl-tRNA(Arg) + 49 L-Asparaginyl-tRNA(Asn) + 8 L-Cysteinyl-tRNA(Cys) + 24 L-Glutaminyl-tRNA(Gln) + 19 Glycyl-tRNA(Gly) + 9 L-Histidyl-tRNA(His) + 57 L-Isoleucyl-tRNA(Ile) + 63 L-Leucyl-tRNA(Leu) + 53 L-Lysine-tRNA (Lys) + 14 L-Methionyl-tRNA (Met) + 31 L-Phenylalanyl-tRNA(Phe) + 18 L-Prolyl-tRNA(Pro) + 51 L-Seryl-tRNA(Ser) + 35 L-Threonyl-tRNA(Thr) + 4 L-Tryptophanyl-tRNA(Trp) + 28 L-Valyl-tRNA(Val) + 41 L-Aspartyl-tRNA(Asp) + 42 L-Glutamyl-tRNA(Glu) -> 2490 H+ + 2490 Phosphate + 1245 ADP + 1245 GDP + 25 tRNA(Tyr) + 22 tRNA(Ala) + 29 tRNA(Arg) + 49 tRNA(Asn) + 8 tRNA(Cys) + 24 tRNA(Gln) + 19 tRNA(Gly) + 9 tRNA(His) + 57 tRNA(Ile) + 63 tRNA(Leu) + 53 tRNA(Lys) + 14 tRNA(Met) + 31 tRNA(Phe) + 18 tRNA(Pro) + 51 tRNA(Ser) + 35 tRNA(Thr) + 4 tRNA(Trp) + 28 tRNA(Val) + 41 tRNA(Asp) + 42 tRNA (Glu) + PAS_chr4_0695_peptide  (cytoplasm)

17197. r_PAS_chr4_0746_peptide_translation
   2730 H2O + 1365 ATP + 1365 GTP + 12 L-Tyrosyl-tRNA(Tyr) + 43 L-Alanyl-tRNA(Ala) + 26 L-Arginyl-tRNA(Arg) + 62 L-Asparaginyl-tRNA(Asn) + 4 L-Cysteinyl-tRNA(Cys) + 31 L-Glutaminyl-tRNA(Gln) + 18 Glycyl-tRNA(Gly) + 13 L-Histidyl-tRNA(His) + 30 L-Isoleucyl-tRNA(Ile) + 60 L-Leucyl-tRNA(Leu) + 59 L-Lysine-tRNA (Lys) + 9 L-Methionyl-tRNA (Met) + 22 L-Phenylalanyl-tRNA(Phe) + 42 L-Prolyl-tRNA(Pro) + 97 L-Seryl-tRNA(Ser) + 37 L-Threonyl-tRNA(Thr) + 7 L-Tryptophanyl-tRNA(Trp) + 36 L-Valyl-tRNA(Val) + 36 L-Aspartyl-tRNA(Asp) + 38 L-Glutamyl-tRNA(Glu) -> 2730 H+ + 2730 Phosphate + 1365 ADP + 1365 GDP + 12 tRNA(Tyr) + 43 tRNA(Ala) + 26 tRNA(Arg) + 62 tRNA(Asn) + 4 tRNA(Cys) + 31 tRNA(Gln) + 18 tRNA(Gly) + 13 tRNA(His) + 30 tRNA(Ile) + 60 tRNA(Leu) + 59 tRNA(Lys) + 9 tRNA(Met) + 22 tRNA(Phe) + 42 tRNA(Pro) + 97 tRNA(Ser) + 37 tRNA(Thr) + 7 tRNA(Trp) + 36 tRNA(Val) + 36 tRNA(Asp) + 38 tRNA (Glu) + PAS_chr4_0746_peptide  (cytoplasm)

17198. r_PAS_chr4_0775_peptide_translation
   850 H2O + 425 ATP + 425 GTP + 18 L-Tyrosyl-tRNA(Tyr) + 11 L-Alanyl-tRNA(Ala) + 8 L-Arginyl-tRNA(Arg) + 8 L-Asparaginyl-tRNA(Asn) + 6 L-Glutaminyl-tRNA(Gln) + 8 Glycyl-tRNA(Gly) + 3 L-Histidyl-tRNA(His) + 24 L-Isoleucyl-tRNA(Ile) + 27 L-Leucyl-tRNA(Leu) + 12 L-Lysine-tRNA (Lys) + 4 L-Methionyl-tRNA (Met) + 18 L-Phenylalanyl-tRNA(Phe) + 4 L-Prolyl-tRNA(Pro) + 16 L-Seryl-tRNA(Ser) + 10 L-Threonyl-tRNA(Thr) + 4 L-Tryptophanyl-tRNA(Trp) + 19 L-Valyl-tRNA(Val) + 5 L-Aspartyl-tRNA(Asp) + 7 L-Glutamyl-tRNA(Glu) -> 850 H+ + 850 Phosphate + 425 ADP + 425 GDP + 18 tRNA(Tyr) + 11 tRNA(Ala) + 8 tRNA(Arg) + 8 tRNA(Asn) + 6 tRNA(Gln) + 8 tRNA(Gly) + 3 tRNA(His) + 24 tRNA(Ile) + 27 tRNA(Leu) + 12 tRNA(Lys) + 4 tRNA(Met) + 18 tRNA(Phe) + 4 tRNA(Pro) + 16 tRNA(Ser) + 10 tRNA(Thr) + 4 tRNA(Trp) + 19 tRNA(Val) + 5 tRNA(Asp) + 7 tRNA (Glu) + PAS_chr4_0775_peptide  (cytoplasm)

17199. r_PAS_chr4_0798_peptide_translation
   3798 H2O + 1899 ATP + 1899 GTP + 26 L-Tyrosyl-tRNA(Tyr) + 75 L-Alanyl-tRNA(Ala) + 38 L-Arginyl-tRNA(Arg) + 49 L-Asparaginyl-tRNA(Asn) + 10 L-Cysteinyl-tRNA(Cys) + 35 L-Glutaminyl-tRNA(Gln) + 39 Glycyl-tRNA(Gly) + 16 L-Histidyl-tRNA(His) + 73 L-Isoleucyl-tRNA(Ile) + 115 L-Leucyl-tRNA(Leu) + 73 L-Lysine-tRNA (Lys) + 16 L-Methionyl-tRNA (Met) + 37 L-Phenylalanyl-tRNA(Phe) + 22 L-Prolyl-tRNA(Pro) + 71 L-Seryl-tRNA(Ser) + 50 L-Threonyl-tRNA(Thr) + 5 L-Tryptophanyl-tRNA(Trp) + 65 L-Valyl-tRNA(Val) + 58 L-Aspartyl-tRNA(Asp) + 76 L-Glutamyl-tRNA(Glu) -> 3798 H+ + 3798 Phosphate + 1899 ADP + 1899 GDP + 26 tRNA(Tyr) + 75 tRNA(Ala) + 38 tRNA(Arg) + 49 tRNA(Asn) + 10 tRNA(Cys) + 35 tRNA(Gln) + 39 tRNA(Gly) + 16 tRNA(His) + 73 tRNA(Ile) + 115 tRNA(Leu) + 73 tRNA(Lys) + 16 tRNA(Met) + 37 tRNA(Phe) + 22 tRNA(Pro) + 71 tRNA(Ser) + 50 tRNA(Thr) + 5 tRNA(Trp) + 65 tRNA(Val) + 58 tRNA(Asp) + 76 tRNA (Glu) + PAS_chr4_0798_peptide  (cytoplasm)

17200. r_PAS_chr4_0844_peptide_translation
   1890 H2O + 945 ATP + 945 GTP + 16 L-Tyrosyl-tRNA(Tyr) + 45 L-Alanyl-tRNA(Ala) + 7 L-Arginyl-tRNA(Arg) + 18 L-Asparaginyl-tRNA(Asn) + 6 L-Cysteinyl-tRNA(Cys) + 19 L-Glutaminyl-tRNA(Gln) + 20 Glycyl-tRNA(Gly) + 13 L-Histidyl-tRNA(His) + 28 L-Isoleucyl-tRNA(Ile) + 39 L-Leucyl-tRNA(Leu) + 38 L-Lysine-tRNA (Lys) + 5 L-Methionyl-tRNA (Met) + 19 L-Phenylalanyl-tRNA(Phe) + 24 L-Prolyl-tRNA(Pro) + 27 L-Seryl-tRNA(Ser) + 19 L-Threonyl-tRNA(Thr) + 4 L-Tryptophanyl-tRNA(Trp) + 36 L-Valyl-tRNA(Val) + 34 L-Aspartyl-tRNA(Asp) + 55 L-Glutamyl-tRNA(Glu) -> 1890 H+ + 1890 Phosphate + 945 ADP + 945 GDP + 16 tRNA(Tyr) + 45 tRNA(Ala) + 7 tRNA(Arg) + 18 tRNA(Asn) + 6 tRNA(Cys) + 19 tRNA(Gln) + 20 tRNA(Gly) + 13 tRNA(His) + 28 tRNA(Ile) + 39 tRNA(Leu) + 38 tRNA(Lys) + 5 tRNA(Met) + 19 tRNA(Phe) + 24 tRNA(Pro) + 27 tRNA(Ser) + 19 tRNA(Thr) + 4 tRNA(Trp) + 36 tRNA(Val) + 34 tRNA(Asp) + 55 tRNA (Glu) + PAS_chr4_0844_peptide  (cytoplasm)

17201. r_PAS_chr4_0852_peptide_translation
   1822 H2O + 911 ATP + 911 GTP + 20 L-Tyrosyl-tRNA(Tyr) + 14 L-Alanyl-tRNA(Ala) + 22 L-Arginyl-tRNA(Arg) + 25 L-Asparaginyl-tRNA(Asn) + 4 L-Cysteinyl-tRNA(Cys) + 17 L-Glutaminyl-tRNA(Gln) + 20 Glycyl-tRNA(Gly) + 5 L-Histidyl-tRNA(His) + 40 L-Isoleucyl-tRNA(Ile) + 54 L-Leucyl-tRNA(Leu) + 39 L-Lysine-tRNA (Lys) + 11 L-Methionyl-tRNA (Met) + 20 L-Phenylalanyl-tRNA(Phe) + 24 L-Prolyl-tRNA(Pro) + 30 L-Seryl-tRNA(Ser) + 24 L-Threonyl-tRNA(Thr) + 3 L-Tryptophanyl-tRNA(Trp) + 30 L-Valyl-tRNA(Val) + 28 L-Aspartyl-tRNA(Asp) + 25 L-Glutamyl-tRNA(Glu) -> 1822 H+ + 1822 Phosphate + 911 ADP + 911 GDP + 20 tRNA(Tyr) + 14 tRNA(Ala) + 22 tRNA(Arg) + 25 tRNA(Asn) + 4 tRNA(Cys) + 17 tRNA(Gln) + 20 tRNA(Gly) + 5 tRNA(His) + 40 tRNA(Ile) + 54 tRNA(Leu) + 39 tRNA(Lys) + 11 tRNA(Met) + 20 tRNA(Phe) + 24 tRNA(Pro) + 30 tRNA(Ser) + 24 tRNA(Thr) + 3 tRNA(Trp) + 30 tRNA(Val) + 28 tRNA(Asp) + 25 tRNA (Glu) + PAS_chr4_0852_peptide  (cytoplasm)

17202. AT250_GQ_6800282 folding into c
   AT250_GQ_6800282_peptide -> AT250_GQ_6800282_folding  (cytoplasm)

17203. AT250_GQ_6800282 Misfolding
   AT250_GQ_6800282_folding -> AT250_GQ_6800282_misfolding  (cytoplasm)

17204. AT250_GQ_6800282 Misfolding
   AT250_GQ_6800282_misfolding -> AT250_GQ_6800282_subunit  (cytoplasm)

17205. r_AT250_GQ_6800282_subunit_degradation
   204 H2O + 204 ATP + AT250_GQ_6800282_subunit -> 204 H+ + 204 Phosphate + 4 L-Glutamine + 16 L-Glutamate + 204 ADP + 3 L-Methionine + 16 L-Serine + 6 L-Alanine + 9 L-Aspartate + 9 Glycine + 6 L-Asparagine + 2 L-Arginine + 8 L-Phenylalanine + 19 L-Lysine + 3 L-Tyrosine + 10 L-Threonine + 14 L-Leucine + 2 L-Histidine + 19 L-Valine + 6 L-Proline + 6 L-Isoleucine  (cytoplasm)

17206. AT250_GQ_6803480 folding into c
   AT250_GQ_6803480_peptide -> AT250_GQ_6803480_folding  (cytoplasm)

17207. AT250_GQ_6803480 Misfolding
   AT250_GQ_6803480_folding -> AT250_GQ_6803480_misfolding  (cytoplasm)

17208. AT250_GQ_6803480 Misfolding
   AT250_GQ_6803480_misfolding -> AT250_GQ_6803480_subunit  (cytoplasm)

17209. r_AT250_GQ_6803480_subunit_degradation
   179 H2O + 179 ATP + AT250_GQ_6803480_subunit -> 179 H+ + 179 Phosphate + 4 L-Glutamine + 7 L-Glutamate + 179 ADP + 3 L-Methionine + 10 L-Serine + 20 L-Alanine + 9 L-Aspartate + 6 Glycine + 9 L-Asparagine + 13 L-Arginine + L-Tryptophan + 2 L-Phenylalanine + 10 L-Lysine + L-Tyrosine + 11 L-Threonine + 10 L-Leucine + 3 L-Histidine + 11 L-Valine + 6 L-Proline + 3 L-Isoleucine  (cytoplasm)

17210. AT250_GQ_6803631 folding into c
   AT250_GQ_6803631_peptide -> AT250_GQ_6803631_folding  (cytoplasm)

17211. AT250_GQ_6803631 Misfolding
   AT250_GQ_6803631_folding -> AT250_GQ_6803631_misfolding  (cytoplasm)

17212. AT250_GQ_6803631 Misfolding
   AT250_GQ_6803631_misfolding -> AT250_GQ_6803631_subunit  (cytoplasm)

17213. r_AT250_GQ_6803631_subunit_degradation
   234 H2O + 234 ATP + AT250_GQ_6803631_subunit -> 234 H+ + 234 Phosphate + 13 L-Glutamine + 11 L-Glutamate + 234 ADP + 4 L-Methionine + 10 L-Serine + 11 L-Alanine + 9 L-Aspartate + 12 Glycine + 10 L-Asparagine + 19 L-Arginine + 7 L-Phenylalanine + 21 L-Lysine + 2 L-Tyrosine + 15 L-Threonine + 14 L-Leucine + 3 L-Histidine + 8 L-Valine + 7 L-Proline + 5 L-Isoleucine  (cytoplasm)

17214. AT250_GQ_6804763 folding into c
   AT250_GQ_6804763_peptide -> AT250_GQ_6804763_folding  (cytoplasm)

17215. AT250_GQ_6804763 Misfolding
   AT250_GQ_6804763_folding -> AT250_GQ_6804763_misfolding  (cytoplasm)

17216. AT250_GQ_6804763 Misfolding
   AT250_GQ_6804763_misfolding -> AT250_GQ_6804763_subunit  (cytoplasm)

17217. r_AT250_GQ_6804763_subunit_degradation
   140 H2O + 140 ATP + AT250_GQ_6804763_subunit -> 140 H+ + 140 Phosphate + 2 L-Glutamine + 12 L-Glutamate + 140 ADP + 4 L-Methionine + 5 L-Serine + 3 L-Alanine + 6 L-Aspartate + Glycine + 7 L-Asparagine + 10 L-Arginine + L-Tryptophan + 6 L-Phenylalanine + 9 L-Lysine + 2 L-Tyrosine + 7 L-Threonine + 2 L-Cysteine + 13 L-Leucine + 2 L-Histidine + 4 L-Valine + 3 L-Proline + 10 L-Isoleucine  (cytoplasm)

17218. AT250_GQ_6805098 folding into c
   AT250_GQ_6805098_peptide -> AT250_GQ_6805098_folding  (cytoplasm)

17219. AT250_GQ_6805098 Misfolding
   AT250_GQ_6805098_folding -> AT250_GQ_6805098_misfolding  (cytoplasm)

17220. AT250_GQ_6805098 Misfolding
   AT250_GQ_6805098_misfolding -> AT250_GQ_6805098_subunit  (cytoplasm)

17221. r_AT250_GQ_6805098_subunit_degradation
   863 H2O + 863 ATP + AT250_GQ_6805098_subunit -> 863 H+ + 863 Phosphate + 26 L-Glutamine + 73 L-Glutamate + 863 ADP + 8 L-Methionine + 57 L-Serine + 51 L-Alanine + 38 L-Aspartate + 30 Glycine + 23 L-Asparagine + 30 L-Arginine + 5 L-Tryptophan + 27 L-Phenylalanine + 67 L-Lysine + 16 L-Tyrosine + 29 L-Threonine + 4 L-Cysteine + 73 L-Leucine + 13 L-Histidine + 47 L-Valine + 15 L-Proline + 33 L-Isoleucine  (cytoplasm)

17222. PAS_FragB_0036 folding into c
   PAS_FragB_0036_peptide -> PAS_FragB_0036_folding  (cytoplasm)

17223. PAS_FragB_0036 Misfolding
   PAS_FragB_0036_folding -> PAS_FragB_0036_misfolding  (cytoplasm)

17224. PAS_FragB_0036 Misfolding
   PAS_FragB_0036_misfolding -> PAS_FragB_0036_subunit  (cytoplasm)

17225. r_PAS_FragB_0036_subunit_degradation
   131 H2O + 131 ATP + PAS_FragB_0036_subunit -> 131 H+ + 131 Phosphate + 4 L-Glutamine + 7 L-Glutamate + 131 ADP + 3 L-Methionine + 4 L-Serine + 10 L-Alanine + L-Aspartate + 6 Glycine + 5 L-Asparagine + 13 L-Arginine + 2 L-Phenylalanine + 12 L-Lysine + L-Tyrosine + 6 L-Threonine + 6 L-Leucine + 3 L-Histidine + 9 L-Valine + 3 L-Proline + 7 L-Isoleucine  (cytoplasm)

17226. PAS_FragD_0013 folding into c
   PAS_FragD_0013_peptide -> PAS_FragD_0013_folding  (cytoplasm)

17227. PAS_FragD_0013 Misfolding
   PAS_FragD_0013_folding -> PAS_FragD_0013_misfolding  (cytoplasm)

17228. PAS_FragD_0013 Misfolding
   PAS_FragD_0013_misfolding -> PAS_FragD_0013_subunit  (cytoplasm)

17229. r_PAS_FragD_0013_subunit_degradation
   144 H2O + 144 ATP + PAS_FragD_0013_subunit -> 144 H+ + 144 Phosphate + 7 L-Glutamine + 11 L-Glutamate + 144 ADP + 2 L-Methionine + 4 L-Serine + 2 L-Alanine + 4 L-Aspartate + 7 Glycine + 3 L-Asparagine + 8 L-Arginine + L-Tryptophan + 4 L-Phenylalanine + 10 L-Lysine + 8 L-Tyrosine + 6 L-Threonine + 12 L-Leucine + 3 L-Histidine + 7 L-Valine + 6 L-Proline + 7 L-Isoleucine  (cytoplasm)

17230. PAS_FragD_0014 folding into c
   PAS_FragD_0014_peptide -> PAS_FragD_0014_folding  (cytoplasm)

17231. PAS_FragD_0014 Misfolding
   PAS_FragD_0014_folding -> PAS_FragD_0014_misfolding  (cytoplasm)

17232. PAS_FragD_0014 Misfolding
   PAS_FragD_0014_misfolding -> PAS_FragD_0014_subunit  (cytoplasm)

17233. r_PAS_FragD_0014_subunit_degradation
   309 H2O + 309 ATP + PAS_FragD_0014_subunit -> 309 H+ + 309 Phosphate + 15 L-Glutamine + 19 L-Glutamate + 309 ADP + 5 L-Methionine + 9 L-Serine + 19 L-Alanine + 11 L-Aspartate + 16 Glycine + 7 L-Asparagine + 25 L-Arginine + 8 L-Phenylalanine + 28 L-Lysine + 6 L-Tyrosine + 8 L-Threonine + 3 L-Cysteine + 17 L-Leucine + 5 L-Histidine + 17 L-Valine + 8 L-Proline + 13 L-Isoleucine  (cytoplasm)

17234. PAS_c034_0038 folding into c
   PAS_c034_0038_peptide -> PAS_c034_0038_folding  (cytoplasm)

17235. PAS_c034_0038 Misfolding
   PAS_c034_0038_folding -> PAS_c034_0038_misfolding  (cytoplasm)

17236. PAS_c034_0038 Misfolding
   PAS_c034_0038_misfolding -> PAS_c034_0038_subunit  (cytoplasm)

17237. r_PAS_c034_0038_subunit_degradation
   353 H2O + 353 ATP + PAS_c034_0038_subunit -> 353 H+ + 353 Phosphate + 15 L-Glutamine + 19 L-Glutamate + 353 ADP + 4 L-Methionine + 16 L-Serine + 7 L-Alanine + 25 L-Aspartate + 9 Glycine + 19 L-Asparagine + 6 L-Arginine + L-Tryptophan + 18 L-Phenylalanine + 24 L-Lysine + 11 L-Tyrosine + 10 L-Threonine + 2 L-Cysteine + 47 L-Leucine + 2 L-Histidine + 11 L-Valine + 8 L-Proline + 19 L-Isoleucine  (cytoplasm)

17238. PAS_c131_0011 folding into c
   PAS_c131_0011_peptide -> PAS_c131_0011_folding  (cytoplasm)

17239. PAS_c131_0011 Misfolding
   PAS_c131_0011_folding -> PAS_c131_0011_misfolding  (cytoplasm)

17240. PAS_c131_0011 Misfolding
   PAS_c131_0011_misfolding -> PAS_c131_0011_subunit  (cytoplasm)

17241. r_PAS_c131_0011_subunit_degradation
   172 H2O + 172 ATP + PAS_c131_0011_subunit -> 172 H+ + 172 Phosphate + 10 L-Glutamine + 9 L-Glutamate + 172 ADP + 2 L-Methionine + 13 L-Serine + 13 L-Alanine + 13 L-Aspartate + 4 Glycine + 5 L-Asparagine + 10 L-Arginine + 4 L-Tryptophan + 3 L-Phenylalanine + 7 L-Lysine + 3 L-Threonine + 13 L-Leucine + 15 L-Valine + 2 L-Proline + 8 L-Isoleucine  (cytoplasm)

17242. PAS_chr1-1_0031 folding into c
   PAS_chr1-1_0031_peptide -> PAS_chr1-1_0031_folding  (cytoplasm)

17243. PAS_chr1-1_0031 Misfolding
   PAS_chr1-1_0031_folding -> PAS_chr1-1_0031_misfolding  (cytoplasm)

17244. PAS_chr1-1_0031 Misfolding
   PAS_chr1-1_0031_misfolding -> PAS_chr1-1_0031_subunit  (cytoplasm)

17245. r_PAS_chr1-1_0031_subunit_degradation
   529 H2O + 529 ATP + PAS_chr1-1_0031_subunit -> 529 H+ + 529 Phosphate + 19 L-Glutamine + 49 L-Glutamate + 529 ADP + 7 L-Methionine + 23 L-Serine + 21 L-Alanine + 29 L-Aspartate + 22 Glycine + 16 L-Asparagine + 25 L-Arginine + 3 L-Tryptophan + 12 L-Phenylalanine + 38 L-Lysine + 14 L-Tyrosine + 23 L-Threonine + 8 L-Cysteine + 33 L-Leucine + 13 L-Histidine + 25 L-Valine + 12 L-Proline + 16 L-Isoleucine  (cytoplasm)

17246. PAS_chr1-1_0076 folding into c
   PAS_chr1-1_0076_peptide -> PAS_chr1-1_0076_folding  (cytoplasm)

17247. PAS_chr1-1_0076 Misfolding
   PAS_chr1-1_0076_folding -> PAS_chr1-1_0076_misfolding  (cytoplasm)

17248. PAS_chr1-1_0076 Misfolding
   PAS_chr1-1_0076_misfolding -> PAS_chr1-1_0076_subunit  (cytoplasm)

17249. r_PAS_chr1-1_0076_subunit_degradation
   169 H2O + 169 ATP + PAS_chr1-1_0076_subunit -> 169 H+ + 169 Phosphate + 4 L-Glutamine + 6 L-Glutamate + 169 ADP + 4 L-Methionine + 8 L-Serine + 7 L-Alanine + 6 L-Aspartate + 11 Glycine + 7 L-Asparagine + 9 L-Arginine + L-Tryptophan + 6 L-Phenylalanine + 10 L-Lysine + 3 L-Tyrosine + 7 L-Threonine + L-Cysteine + 10 L-Leucine + 4 L-Histidine + 11 L-Valine + 3 L-Proline + 13 L-Isoleucine  (cytoplasm)

17250. PAS_chr1-1_0183 folding into c
   PAS_chr1-1_0183_peptide -> PAS_chr1-1_0183_folding  (cytoplasm)

17251. PAS_chr1-1_0183 Misfolding
   PAS_chr1-1_0183_folding -> PAS_chr1-1_0183_misfolding  (cytoplasm)

17252. PAS_chr1-1_0183 Misfolding
   PAS_chr1-1_0183_misfolding -> PAS_chr1-1_0183_subunit  (cytoplasm)

17253. r_PAS_chr1-1_0183_subunit_degradation
   282 H2O + 282 ATP + PAS_chr1-1_0183_subunit -> 282 H+ + 282 Phosphate + 9 L-Glutamine + 8 L-Glutamate + 282 ADP + 8 L-Methionine + 18 L-Serine + 9 L-Alanine + 13 L-Aspartate + 9 Glycine + 14 L-Asparagine + 9 L-Arginine + L-Tryptophan + 9 L-Phenylalanine + 27 L-Lysine + 5 L-Tyrosine + 8 L-Threonine + 2 L-Cysteine + 27 L-Leucine + 2 L-Histidine + 22 L-Valine + 9 L-Proline + 9 L-Isoleucine  (cytoplasm)

17254. PAS_chr1-1_0186 folding into c
   PAS_chr1-1_0186_peptide -> PAS_chr1-1_0186_folding  (cytoplasm)

17255. PAS_chr1-1_0186 Misfolding
   PAS_chr1-1_0186_folding -> PAS_chr1-1_0186_misfolding  (cytoplasm)

17256. PAS_chr1-1_0186 Misfolding
   PAS_chr1-1_0186_misfolding -> PAS_chr1-1_0186_subunit  (cytoplasm)

17257. r_PAS_chr1-1_0186_subunit_degradation
   867 H2O + 867 ATP + PAS_chr1-1_0186_subunit -> 867 H+ + 867 Phosphate + 25 L-Glutamine + 64 L-Glutamate + 867 ADP + 6 L-Methionine + 46 L-Serine + 44 L-Alanine + 44 L-Aspartate + 35 Glycine + 37 L-Asparagine + 32 L-Arginine + 7 L-Tryptophan + 23 L-Phenylalanine + 62 L-Lysine + 17 L-Tyrosine + 36 L-Threonine + 4 L-Cysteine + 68 L-Leucine + 16 L-Histidine + 37 L-Valine + 36 L-Proline + 29 L-Isoleucine  (cytoplasm)

17258. PAS_chr1-1_0189 folding into c
   PAS_chr1-1_0189_peptide -> PAS_chr1-1_0189_folding  (cytoplasm)

17259. PAS_chr1-1_0189 Misfolding
   PAS_chr1-1_0189_folding -> PAS_chr1-1_0189_misfolding  (cytoplasm)

17260. PAS_chr1-1_0189 Misfolding
   PAS_chr1-1_0189_misfolding -> PAS_chr1-1_0189_subunit  (cytoplasm)

17261. r_PAS_chr1-1_0189_subunit_degradation
   214 H2O + 214 ATP + PAS_chr1-1_0189_subunit -> 214 H+ + 214 Phosphate + 6 L-Glutamine + 11 L-Glutamate + 214 ADP + 3 L-Methionine + 11 L-Serine + 16 L-Alanine + 9 L-Aspartate + 12 Glycine + 6 L-Asparagine + 8 L-Arginine + 4 L-Phenylalanine + 18 L-Lysine + L-Tyrosine + 6 L-Threonine + L-Cysteine + 10 L-Leucine + 2 L-Histidine + 13 L-Valine + 12 L-Proline + 17 L-Isoleucine  (cytoplasm)

17262. PAS_chr1-1_0199 folding into c
   PAS_chr1-1_0199_peptide -> PAS_chr1-1_0199_folding  (cytoplasm)

17263. PAS_chr1-1_0199 Misfolding
   PAS_chr1-1_0199_folding -> PAS_chr1-1_0199_misfolding  (cytoplasm)

17264. PAS_chr1-1_0199 Misfolding
   PAS_chr1-1_0199_misfolding -> PAS_chr1-1_0199_subunit  (cytoplasm)

17265. r_PAS_chr1-1_0199_subunit_degradation
   907 H2O + 907 ATP + PAS_chr1-1_0199_subunit -> 907 H+ + 907 Phosphate + 29 L-Glutamine + 36 L-Glutamate + 907 ADP + 4 L-Methionine + 58 L-Serine + 27 L-Alanine + 50 L-Aspartate + 43 Glycine + 50 L-Asparagine + 26 L-Arginine + 15 L-Tryptophan + 25 L-Phenylalanine + 47 L-Lysine + 17 L-Tyrosine + 37 L-Threonine + 13 L-Cysteine + 78 L-Leucine + 12 L-Histidine + 67 L-Valine + 22 L-Proline + 43 L-Isoleucine  (cytoplasm)

17266. PAS_chr1-1_0216 folding into c
   PAS_chr1-1_0216_peptide -> PAS_chr1-1_0216_folding  (cytoplasm)

17267. PAS_chr1-1_0216 Misfolding
   PAS_chr1-1_0216_folding -> PAS_chr1-1_0216_misfolding  (cytoplasm)

17268. PAS_chr1-1_0216 Misfolding
   PAS_chr1-1_0216_misfolding -> PAS_chr1-1_0216_subunit  (cytoplasm)

17269. r_PAS_chr1-1_0216_subunit_degradation
   315 H2O + 315 ATP + PAS_chr1-1_0216_subunit -> 315 H+ + 315 Phosphate + 11 L-Glutamine + 19 L-Glutamate + 315 ADP + 3 L-Methionine + 10 L-Serine + 34 L-Alanine + 8 L-Aspartate + 8 Glycine + 11 L-Asparagine + 11 L-Arginine + 2 L-Tryptophan + 6 L-Phenylalanine + 27 L-Lysine + 6 L-Tyrosine + 14 L-Threonine + L-Cysteine + 25 L-Leucine + 3 L-Histidine + 21 L-Valine + 13 L-Proline + 11 L-Isoleucine  (cytoplasm)

17270. PAS_chr1-1_0219 folding into c
   PAS_chr1-1_0219_peptide -> PAS_chr1-1_0219_folding  (cytoplasm)

17271. PAS_chr1-1_0219 Misfolding
   PAS_chr1-1_0219_folding -> PAS_chr1-1_0219_misfolding  (cytoplasm)

17272. PAS_chr1-1_0219 Misfolding
   PAS_chr1-1_0219_misfolding -> PAS_chr1-1_0219_subunit  (cytoplasm)

17273. r_PAS_chr1-1_0219_subunit_degradation
   330 H2O + 330 ATP + PAS_chr1-1_0219_subunit -> 330 H+ + 330 Phosphate + 8 L-Glutamine + 9 L-Glutamate + 330 ADP + 3 L-Methionine + 13 L-Serine + 23 L-Alanine + 8 L-Aspartate + 36 Glycine + 12 L-Asparagine + 24 L-Arginine + L-Tryptophan + 5 L-Phenylalanine + 21 L-Lysine + 5 L-Tyrosine + 14 L-Threonine + 16 L-Leucine + 8 L-Histidine + 17 L-Valine + 11 L-Proline + 21 L-Isoleucine  (cytoplasm)

17274. PAS_chr1-1_0236 folding into c
   PAS_chr1-1_0236_peptide -> PAS_chr1-1_0236_folding  (cytoplasm)

17275. PAS_chr1-1_0236 Misfolding
   PAS_chr1-1_0236_folding -> PAS_chr1-1_0236_misfolding  (cytoplasm)

17276. PAS_chr1-1_0236 Misfolding
   PAS_chr1-1_0236_misfolding -> PAS_chr1-1_0236_subunit  (cytoplasm)

17277. r_PAS_chr1-1_0236_subunit_degradation
   248 H2O + 248 ATP + PAS_chr1-1_0236_subunit -> 248 H+ + 248 Phosphate + 6 L-Glutamine + 15 L-Glutamate + 248 ADP + 4 L-Methionine + 12 L-Serine + 8 L-Alanine + 9 L-Aspartate + 12 Glycine + 11 L-Asparagine + 12 L-Arginine + 6 L-Phenylalanine + 18 L-Lysine + 7 L-Tyrosine + 9 L-Threonine + 2 L-Cysteine + 12 L-Leucine + 6 L-Histidine + 24 L-Valine + 3 L-Proline + 16 L-Isoleucine  (cytoplasm)

17278. PAS_chr1-1_0283 folding into c
   PAS_chr1-1_0283_peptide -> PAS_chr1-1_0283_folding  (cytoplasm)

17279. PAS_chr1-1_0283 Misfolding
   PAS_chr1-1_0283_folding -> PAS_chr1-1_0283_misfolding  (cytoplasm)

17280. PAS_chr1-1_0283 Misfolding
   PAS_chr1-1_0283_misfolding -> PAS_chr1-1_0283_subunit  (cytoplasm)

17281. r_PAS_chr1-1_0283_subunit_degradation
   106 H2O + 106 ATP + PAS_chr1-1_0283_subunit -> 106 H+ + 106 Phosphate + 4 L-Glutamine + 3 L-Glutamate + 106 ADP + 3 L-Methionine + 5 L-Serine + 6 L-Alanine + 3 L-Aspartate + 4 Glycine + 2 L-Asparagine + 4 L-Arginine + 5 L-Phenylalanine + 6 L-Lysine + 9 L-Threonine + 6 L-Cysteine + 7 L-Leucine + 2 L-Histidine + 8 L-Valine + 5 L-Proline + L-Isoleucine  (cytoplasm)

17282. PAS_chr1-1_0302 folding into c
   PAS_chr1-1_0302_peptide -> PAS_chr1-1_0302_folding  (cytoplasm)

17283. PAS_chr1-1_0302 Misfolding
   PAS_chr1-1_0302_folding -> PAS_chr1-1_0302_misfolding  (cytoplasm)

17284. PAS_chr1-1_0302 Misfolding
   PAS_chr1-1_0302_misfolding -> PAS_chr1-1_0302_subunit  (cytoplasm)

17285. r_PAS_chr1-1_0302_subunit_degradation
   156 H2O + 156 ATP + PAS_chr1-1_0302_subunit -> 156 H+ + 156 Phosphate + 7 L-Glutamine + 13 L-Glutamate + 156 ADP + 2 L-Methionine + 4 L-Serine + 16 L-Alanine + 2 L-Aspartate + 2 Glycine + 3 L-Asparagine + 15 L-Arginine + L-Phenylalanine + 17 L-Lysine + 2 L-Tyrosine + 5 L-Threonine + 13 L-Leucine + 2 L-Histidine + 9 L-Valine + 3 L-Proline + 5 L-Isoleucine  (cytoplasm)

17286. PAS_chr1-1_0337 folding into c
   PAS_chr1-1_0337_peptide -> PAS_chr1-1_0337_folding  (cytoplasm)

17287. PAS_chr1-1_0337 Misfolding
   PAS_chr1-1_0337_folding -> PAS_chr1-1_0337_misfolding  (cytoplasm)

17288. PAS_chr1-1_0337 Misfolding
   PAS_chr1-1_0337_misfolding -> PAS_chr1-1_0337_subunit  (cytoplasm)

17289. r_PAS_chr1-1_0337_subunit_degradation
   109 H2O + 109 ATP + PAS_chr1-1_0337_subunit -> 109 H+ + 109 Phosphate + 2 L-Glutamine + L-Glutamate + 109 ADP + 5 L-Methionine + 9 L-Serine + 4 L-Alanine + 8 Glycine + 6 L-Asparagine + 11 L-Arginine + L-Tryptophan + 3 L-Phenylalanine + 11 L-Lysine + 3 L-Tyrosine + 8 L-Threonine + 4 L-Cysteine + 3 L-Leucine + 3 L-Histidine + 2 L-Proline + L-Isoleucine  (cytoplasm)

17290. PAS_chr1-1_0345 folding into c
   PAS_chr1-1_0345_peptide -> PAS_chr1-1_0345_folding  (cytoplasm)

17291. PAS_chr1-1_0345 Misfolding
   PAS_chr1-1_0345_folding -> PAS_chr1-1_0345_misfolding  (cytoplasm)

17292. PAS_chr1-1_0345 Misfolding
   PAS_chr1-1_0345_misfolding -> PAS_chr1-1_0345_subunit  (cytoplasm)

17293. r_PAS_chr1-1_0345_subunit_degradation
   386 H2O + 386 ATP + PAS_chr1-1_0345_subunit -> 386 H+ + 386 Phosphate + 12 L-Glutamine + 29 L-Glutamate + 386 ADP + 3 L-Methionine + 12 L-Serine + 28 L-Alanine + 17 L-Aspartate + 20 Glycine + 4 L-Asparagine + 21 L-Arginine + 2 L-Tryptophan + 14 L-Phenylalanine + 27 L-Lysine + 18 L-Tyrosine + 18 L-Threonine + L-Cysteine + 23 L-Leucine + 8 L-Histidine + 15 L-Valine + 11 L-Proline + 15 L-Isoleucine  (cytoplasm)

17294. PAS_chr1-1_0363 folding into c
   PAS_chr1-1_0363_peptide -> PAS_chr1-1_0363_folding  (cytoplasm)

17295. PAS_chr1-1_0363 Misfolding
   PAS_chr1-1_0363_folding -> PAS_chr1-1_0363_misfolding  (cytoplasm)

17296. PAS_chr1-1_0363 Misfolding
   PAS_chr1-1_0363_misfolding -> PAS_chr1-1_0363_subunit  (cytoplasm)

17297. r_PAS_chr1-1_0363_subunit_degradation
   2167 H2O + 2167 ATP + PAS_chr1-1_0363_subunit -> 2167 H+ + 2167 Phosphate + 70 L-Glutamine + 111 L-Glutamate + 2167 ADP + 29 L-Methionine + 190 L-Serine + 81 L-Alanine + 121 L-Aspartate + 81 Glycine + 94 L-Asparagine + 75 L-Arginine + 10 L-Tryptophan + 74 L-Phenylalanine + 87 L-Lysine + 52 L-Tyrosine + 92 L-Threonine + 20 L-Cysteine + 204 L-Leucine + 28 L-Histidine + 87 L-Valine + 59 L-Proline + 103 L-Isoleucine  (cytoplasm)

17298. PAS_chr1-1_0364 folding into c
   PAS_chr1-1_0364_peptide -> PAS_chr1-1_0364_folding  (cytoplasm)

17299. PAS_chr1-1_0364 Misfolding
   PAS_chr1-1_0364_folding -> PAS_chr1-1_0364_misfolding  (cytoplasm)

17300. PAS_chr1-1_0364 Misfolding
   PAS_chr1-1_0364_misfolding -> PAS_chr1-1_0364_subunit  (cytoplasm)

17301. r_PAS_chr1-1_0364_subunit_degradation
   306 H2O + 306 ATP + PAS_chr1-1_0364_subunit -> 306 H+ + 306 Phosphate + 9 L-Glutamine + 19 L-Glutamate + 306 ADP + 4 L-Methionine + 15 L-Serine + 9 L-Alanine + 16 L-Aspartate + 13 Glycine + 9 L-Asparagine + 12 L-Arginine + 2 L-Tryptophan + 9 L-Phenylalanine + 26 L-Lysine + 10 L-Tyrosine + 14 L-Threonine + 3 L-Cysteine + 19 L-Leucine + 2 L-Histidine + 21 L-Valine + 9 L-Proline + 16 L-Isoleucine  (cytoplasm)

17302. PAS_chr1-1_0382 folding into c
   PAS_chr1-1_0382_peptide -> PAS_chr1-1_0382_folding  (cytoplasm)

17303. PAS_chr1-1_0382 Misfolding
   PAS_chr1-1_0382_folding -> PAS_chr1-1_0382_misfolding  (cytoplasm)

17304. PAS_chr1-1_0382 Misfolding
   PAS_chr1-1_0382_misfolding -> PAS_chr1-1_0382_subunit  (cytoplasm)

17305. r_PAS_chr1-1_0382_subunit_degradation
   248 H2O + 248 ATP + PAS_chr1-1_0382_subunit -> 248 H+ + 248 Phosphate + 6 L-Glutamine + 15 L-Glutamate + 248 ADP + 4 L-Methionine + 12 L-Serine + 8 L-Alanine + 9 L-Aspartate + 12 Glycine + 12 L-Asparagine + 12 L-Arginine + 6 L-Phenylalanine + 18 L-Lysine + 7 L-Tyrosine + 9 L-Threonine + 2 L-Cysteine + 12 L-Leucine + 5 L-Histidine + 23 L-Valine + 3 L-Proline + 17 L-Isoleucine  (cytoplasm)

17306. PAS_chr1-1_0439 folding into c
   PAS_chr1-1_0439_peptide -> PAS_chr1-1_0439_folding  (cytoplasm)

17307. PAS_chr1-1_0439 Misfolding
   PAS_chr1-1_0439_folding -> PAS_chr1-1_0439_misfolding  (cytoplasm)

17308. PAS_chr1-1_0439 Misfolding
   PAS_chr1-1_0439_misfolding -> PAS_chr1-1_0439_subunit  (cytoplasm)

17309. r_PAS_chr1-1_0439_subunit_degradation
   260 H2O + 260 ATP + PAS_chr1-1_0439_subunit -> 260 H+ + 260 Phosphate + 8 L-Glutamine + 16 L-Glutamate + 260 ADP + 2 L-Methionine + 20 L-Serine + 17 L-Alanine + 5 L-Aspartate + 18 Glycine + 5 L-Asparagine + 22 L-Arginine + 2 L-Tryptophan + 7 L-Phenylalanine + 18 L-Lysine + 6 L-Tyrosine + 12 L-Threonine + 2 L-Cysteine + 15 L-Leucine + 5 L-Histidine + 8 L-Valine + 5 L-Proline + 8 L-Isoleucine  (cytoplasm)

17310. PAS_chr1-1_0446 folding into c
   PAS_chr1-1_0446_peptide -> PAS_chr1-1_0446_folding  (cytoplasm)

17311. PAS_chr1-1_0446 Misfolding
   PAS_chr1-1_0446_folding -> PAS_chr1-1_0446_misfolding  (cytoplasm)

17312. PAS_chr1-1_0446 Misfolding
   PAS_chr1-1_0446_misfolding -> PAS_chr1-1_0446_subunit  (cytoplasm)

17313. r_PAS_chr1-1_0446_subunit_degradation
   510 H2O + 510 ATP + PAS_chr1-1_0446_subunit -> 510 H+ + 510 Phosphate + 10 L-Glutamine + 26 L-Glutamate + 510 ADP + 6 L-Methionine + 45 L-Serine + 19 L-Alanine + 26 L-Aspartate + 19 Glycine + 15 L-Asparagine + 13 L-Arginine + 6 L-Tryptophan + 16 L-Phenylalanine + 34 L-Lysine + 11 L-Tyrosine + 27 L-Threonine + 6 L-Cysteine + 36 L-Leucine + 12 L-Histidine + 33 L-Valine + 8 L-Proline + 26 L-Isoleucine  (cytoplasm)

17314. PAS_chr1-3_0034 folding into c
   PAS_chr1-3_0034_peptide -> PAS_chr1-3_0034_folding  (cytoplasm)

17315. PAS_chr1-3_0034 Misfolding
   PAS_chr1-3_0034_folding -> PAS_chr1-3_0034_misfolding  (cytoplasm)

17316. PAS_chr1-3_0034 Misfolding
   PAS_chr1-3_0034_misfolding -> PAS_chr1-3_0034_subunit  (cytoplasm)

17317. r_PAS_chr1-3_0034_subunit_degradation
   440 H2O + 440 ATP + PAS_chr1-3_0034_subunit -> 440 H+ + 440 Phosphate + 11 L-Glutamine + 15 L-Glutamate + 440 ADP + 5 L-Methionine + 26 L-Serine + 36 L-Alanine + 8 L-Aspartate + 26 Glycine + 17 L-Asparagine + 26 L-Arginine + 4 L-Tryptophan + 8 L-Phenylalanine + 28 L-Lysine + 6 L-Tyrosine + 20 L-Threonine + 2 L-Cysteine + 27 L-Leucine + 8 L-Histidine + 29 L-Valine + 16 L-Proline + 22 L-Isoleucine  (cytoplasm)

17318. PAS_chr1-3_0068 folding into c
   PAS_chr1-3_0068_peptide -> PAS_chr1-3_0068_folding  (cytoplasm)

17319. PAS_chr1-3_0068 Misfolding
   PAS_chr1-3_0068_folding -> PAS_chr1-3_0068_misfolding  (cytoplasm)

17320. PAS_chr1-3_0068 Misfolding
   PAS_chr1-3_0068_misfolding -> PAS_chr1-3_0068_subunit  (cytoplasm)

17321. r_PAS_chr1-3_0068_subunit_degradation
   405 H2O + 405 ATP + PAS_chr1-3_0068_subunit -> 405 H+ + 405 Phosphate + 8 L-Glutamine + 27 L-Glutamate + 405 ADP + 8 L-Methionine + 21 L-Serine + 34 L-Alanine + 19 L-Aspartate + 23 Glycine + 14 L-Asparagine + 12 L-Arginine + 17 L-Phenylalanine + 15 L-Lysine + 7 L-Tyrosine + 17 L-Threonine + 24 L-Leucine + 4 L-Histidine + 27 L-Valine + 15 L-Proline + 21 L-Isoleucine  (cytoplasm)

17322. PAS_chr1-3_0101 folding into c
   PAS_chr1-3_0101_peptide -> PAS_chr1-3_0101_folding  (cytoplasm)

17323. PAS_chr1-3_0101 Misfolding
   PAS_chr1-3_0101_folding -> PAS_chr1-3_0101_misfolding  (cytoplasm)

17324. PAS_chr1-3_0101 Misfolding
   PAS_chr1-3_0101_misfolding -> PAS_chr1-3_0101_subunit  (cytoplasm)

17325. r_PAS_chr1-3_0101_subunit_degradation
   318 H2O + 318 ATP + PAS_chr1-3_0101_subunit -> 318 H+ + 318 Phosphate + 12 L-Glutamine + 18 L-Glutamate + 318 ADP + 4 L-Methionine + 20 L-Serine + 18 L-Alanine + 12 L-Aspartate + 20 Glycine + 13 L-Asparagine + 13 L-Arginine + L-Tryptophan + 6 L-Phenylalanine + 2 L-Lysine + 5 L-Tyrosine + 17 L-Threonine + 4 L-Cysteine + 26 L-Leucine + 4 L-Histidine + 28 L-Valine + 8 L-Proline + 15 L-Isoleucine  (cytoplasm)

17326. PAS_chr1-3_0115 folding into c
   PAS_chr1-3_0115_peptide -> PAS_chr1-3_0115_folding  (cytoplasm)

17327. PAS_chr1-3_0115 Misfolding
   PAS_chr1-3_0115_folding -> PAS_chr1-3_0115_misfolding  (cytoplasm)

17328. PAS_chr1-3_0115 Misfolding
   PAS_chr1-3_0115_misfolding -> PAS_chr1-3_0115_subunit  (cytoplasm)

17329. r_PAS_chr1-3_0115_subunit_degradation
   315 H2O + 315 ATP + PAS_chr1-3_0115_subunit -> 315 H+ + 315 Phosphate + 7 L-Glutamine + 23 L-Glutamate + 315 ADP + 6 L-Methionine + 10 L-Serine + 27 L-Alanine + 10 L-Aspartate + 17 Glycine + 4 L-Asparagine + 21 L-Arginine + 9 L-Phenylalanine + 18 L-Lysine + 7 L-Tyrosine + 13 L-Threonine + L-Cysteine + 18 L-Leucine + 3 L-Histidine + 27 L-Valine + 10 L-Proline + 13 L-Isoleucine  (cytoplasm)

17330. PAS_chr1-3_0151 folding into c
   PAS_chr1-3_0151_peptide -> PAS_chr1-3_0151_folding  (cytoplasm)

17331. PAS_chr1-3_0151 Misfolding
   PAS_chr1-3_0151_folding -> PAS_chr1-3_0151_misfolding  (cytoplasm)

17332. PAS_chr1-3_0151 Misfolding
   PAS_chr1-3_0151_misfolding -> PAS_chr1-3_0151_subunit  (cytoplasm)

17333. r_PAS_chr1-3_0151_subunit_degradation
   1380 H2O + 1380 ATP + PAS_chr1-3_0151_subunit -> 1380 H+ + 1380 Phosphate + 34 L-Glutamine + 66 L-Glutamate + 1380 ADP + 16 L-Methionine + 107 L-Serine + 43 L-Alanine + 62 L-Aspartate + 18 Glycine + 65 L-Asparagine + 43 L-Arginine + 8 L-Tryptophan + 72 L-Phenylalanine + 82 L-Lysine + 37 L-Tyrosine + 48 L-Threonine + 18 L-Cysteine + 149 L-Leucine + 15 L-Histidine + 66 L-Valine + 29 L-Proline + 85 L-Isoleucine  (cytoplasm)

17334. PAS_chr1-3_0193 folding into c
   PAS_chr1-3_0193_peptide -> PAS_chr1-3_0193_folding  (cytoplasm)

17335. PAS_chr1-3_0193 Misfolding
   PAS_chr1-3_0193_folding -> PAS_chr1-3_0193_misfolding  (cytoplasm)

17336. PAS_chr1-3_0193 Misfolding
   PAS_chr1-3_0193_misfolding -> PAS_chr1-3_0193_subunit  (cytoplasm)

17337. r_PAS_chr1-3_0193_subunit_degradation
   425 H2O + 425 ATP + PAS_chr1-3_0193_subunit -> 425 H+ + 425 Phosphate + 14 L-Glutamine + 22 L-Glutamate + 425 ADP + 7 L-Methionine + 26 L-Serine + 22 L-Alanine + 24 L-Aspartate + 15 Glycine + 16 L-Asparagine + 15 L-Arginine + 4 L-Tryptophan + 12 L-Phenylalanine + 31 L-Lysine + 12 L-Tyrosine + 11 L-Threonine + 10 L-Cysteine + 24 L-Leucine + 8 L-Histidine + 19 L-Valine + 13 L-Proline + 23 L-Isoleucine  (cytoplasm)

17338. PAS_chr1-3_0258 folding into c
   PAS_chr1-3_0258_peptide -> PAS_chr1-3_0258_folding  (cytoplasm)

17339. PAS_chr1-3_0258 Misfolding
   PAS_chr1-3_0258_folding -> PAS_chr1-3_0258_misfolding  (cytoplasm)

17340. PAS_chr1-3_0258 Misfolding
   PAS_chr1-3_0258_misfolding -> PAS_chr1-3_0258_subunit  (cytoplasm)

17341. r_PAS_chr1-3_0258_subunit_degradation
   514 H2O + 514 ATP + PAS_chr1-3_0258_subunit -> 514 H+ + 514 Phosphate + 29 L-Glutamine + 31 L-Glutamate + 514 ADP + 9 L-Methionine + 27 L-Serine + 21 L-Alanine + 26 L-Aspartate + 19 Glycine + 25 L-Asparagine + 16 L-Arginine + 14 L-Phenylalanine + 21 L-Lysine + 4 L-Tyrosine + 13 L-Threonine + 5 L-Cysteine + 47 L-Leucine + 6 L-Histidine + 25 L-Valine + 29 L-Proline + 30 L-Isoleucine  (cytoplasm)

17342. PAS_chr1-3_0300 folding into c
   PAS_chr1-3_0300_peptide -> PAS_chr1-3_0300_folding  (cytoplasm)

17343. PAS_chr1-3_0300 Misfolding
   PAS_chr1-3_0300_folding -> PAS_chr1-3_0300_misfolding  (cytoplasm)

17344. PAS_chr1-3_0300 Misfolding
   PAS_chr1-3_0300_misfolding -> PAS_chr1-3_0300_subunit  (cytoplasm)

17345. r_PAS_chr1-3_0300_subunit_degradation
   178 H2O + 178 ATP + PAS_chr1-3_0300_subunit -> 178 H+ + 178 Phosphate + L-Glutamine + 4 L-Glutamate + 178 ADP + 7 L-Methionine + 10 L-Serine + 14 L-Alanine + 5 L-Aspartate + 17 Glycine + 8 L-Asparagine + 9 L-Arginine + 2 L-Tryptophan + 3 L-Phenylalanine + 12 L-Lysine + 2 L-Tyrosine + 3 L-Threonine + 2 L-Cysteine + 9 L-Leucine + 15 L-Valine + 7 L-Proline + 8 L-Isoleucine  (cytoplasm)

17346. PAS_chr1-4_0063 folding into c
   PAS_chr1-4_0063_peptide -> PAS_chr1-4_0063_folding  (cytoplasm)

17347. PAS_chr1-4_0063 Misfolding
   PAS_chr1-4_0063_folding -> PAS_chr1-4_0063_misfolding  (cytoplasm)

17348. PAS_chr1-4_0063 Misfolding
   PAS_chr1-4_0063_misfolding -> PAS_chr1-4_0063_subunit  (cytoplasm)

17349. r_PAS_chr1-4_0063_subunit_degradation
   410 H2O + 410 ATP + PAS_chr1-4_0063_subunit -> 410 H+ + 410 Phosphate + 5 L-Glutamine + 13 L-Glutamate + 410 ADP + 5 L-Methionine + 39 L-Serine + 23 L-Alanine + 24 L-Aspartate + 19 Glycine + 10 L-Asparagine + 11 L-Arginine + 11 L-Tryptophan + 9 L-Phenylalanine + 23 L-Lysine + 5 L-Tyrosine + 22 L-Threonine + 5 L-Cysteine + 31 L-Leucine + 9 L-Histidine + 27 L-Valine + 9 L-Proline + 17 L-Isoleucine  (cytoplasm)

17350. PAS_chr1-4_0117 folding into c
   PAS_chr1-4_0117_peptide -> PAS_chr1-4_0117_folding  (cytoplasm)

17351. PAS_chr1-4_0117 Misfolding
   PAS_chr1-4_0117_folding -> PAS_chr1-4_0117_misfolding  (cytoplasm)

17352. PAS_chr1-4_0117 Misfolding
   PAS_chr1-4_0117_misfolding -> PAS_chr1-4_0117_subunit  (cytoplasm)

17353. r_PAS_chr1-4_0117_subunit_degradation
   254 H2O + 254 ATP + PAS_chr1-4_0117_subunit -> 254 H+ + 254 Phosphate + 5 L-Glutamine + 7 L-Glutamate + 254 ADP + 6 L-Methionine + 12 L-Serine + 15 L-Alanine + 18 L-Aspartate + 13 Glycine + 8 L-Asparagine + 9 L-Arginine + 2 L-Tryptophan + 5 L-Phenylalanine + 16 L-Lysine + 10 L-Tyrosine + 13 L-Threonine + L-Cysteine + 22 L-Leucine + 6 L-Histidine + 15 L-Valine + 5 L-Proline + 9 L-Isoleucine  (cytoplasm)

17354. PAS_chr1-4_0235 folding into c
   PAS_chr1-4_0235_peptide -> PAS_chr1-4_0235_folding  (cytoplasm)

17355. PAS_chr1-4_0235 Misfolding
   PAS_chr1-4_0235_folding -> PAS_chr1-4_0235_misfolding  (cytoplasm)

17356. PAS_chr1-4_0235 Misfolding
   PAS_chr1-4_0235_misfolding -> PAS_chr1-4_0235_subunit  (cytoplasm)